One subsystem of 1284663.3 (emmamglass/Bacterial_Pathogens_GENRE_Database), a genome-scale metabolic model of Lactiplantibacillus plantarum ZJ316: 4 reactions and 18 genes.
The model file names no subsystems; reactions are grouped by the subsystem or pathway that their identifiers have in BiGG, VMH, KEGG or MetaCyc, so a group may be only a fragment of its pathway.
The model names genes by KEGG entries, such as eat:EAT1b_2794. These are probably homologs, not this organism's own genes.

- Inositol 3-phosphate + H2O → Phosphate + L-Inositol in the cytosol. Myo-Inositol-1(Or 4)-Monophosphatase (EC 3.1.3.25), encoded by eat:EAT1b_2794 or lpl:lp_2147.
- NAD + L-Inositol ⇌ 2-Inosose + NADH + H+ in the cytosol. myo-Inositol:NAD+ 2-oxidoreductase (EC 1.1.1.18), encoded by aro:B0909_16150.
- ATP + D-Glucose ⇌ ADP + H+ + D-glucose-6-phosphate in the cytosol. Hexokinase (EC 2.7.1.1, 2.7.1.2), encoded by bum:AXG89_10380 or amt:Amet_4121 or sale:EPH95_14870 or mtim:DIR46_18455 or vhl:BME96_16225 or ljo:LJ_0195 or care:LT85_3322 or jag:GJA_2998 or lcr:LCRIS_00900 or pnr:AT302_01195 or myl:C3E77_01360 or lpl:lp_1573.
- dTDPglucose → dTDP-4-oxo-6-deoxy-D-glucose + H2O in the cytosol. Dtdp-Glucose 4,6-Dehydratase (EC 4.2.1.46), encoded by lpt:zj316_1216 or aii:E4K63_02220 or lpt:zj316_1217.

Genes: eat:EAT1b_2794, lpl:lp_2147, bum:AXG89_10380, amt:Amet_4121, sale:EPH95_14870, mtim:DIR46_18455, vhl:BME96_16225, ljo:LJ_0195, care:LT85_3322, jag:GJA_2998, lcr:LCRIS_00900, pnr:AT302_01195, myl:C3E77_01360, lpl:lp_1573, lpt:zj316_1216, aii:E4K63_02220, lpt:zj316_1217, aro:B0909_16150

Subsystem: Streptomycin biosynthesis